One subsystem of Path2Models BMID000000141518, a genome-scale metabolic model of Paenibacillus mucilaginosus (strain KNP414): 34 reactions and 67 genes.
The model assigns no subsystems; reactions are grouped by the KEGG pathway of their KEGG reaction, so a group may be only a fragment of its pathway. Arrows are two-way because the pipeline did not curate directions.

1. D-fructose-1,6-bisphosphate D-glyceraldehyde-3-phosphate-lyase (glycerone-phosphate-forming), EC 4.1.2.13
   D-fructofuranose 1,6-bisphosphate(4-) <=> D-glyceraldehyde 3-phosphate + glycerone phosphate  (intracellular)
   Genes: KNP414_06102 or KNP414_07646 or MetaCyc_GJD1_6102_MONOMER

2. ATP:D-fructose-6-phosphate 1-phosphotransferase, EC 2.7.1.11
   H(+) + D-fructofuranose 1,6-bisphosphate(4-) + ADP <=> ATP + beta-D-fructofuranose 6-phosphate(2-)  (intracellular)
   Genes: KNP414_01595 or KNP414_03520

3. D-Fructose-1,6-bisphosphate 1-phosphohydrolase, EC 3.1.3.11
   H2O + D-fructofuranose 1,6-bisphosphate(4-) <=> beta-D-fructofuranose 6-phosphate(2-) + phosphate  (intracellular)
   Genes: KNP414_03520 or KNP414_01595 or MetaCyc_GJD1_3520_MONOMER

4. D-arabino-hex-3-ulose-6-phosphate isomerase, EC 5.3.1.27
   beta-D-fructofuranose 6-phosphate(2-) <=> D-arabino-hex-3-ulose 6-phosphate(2-)  (intracellular)
   Genes: KNP414_07884 or MetaCyc_GJD1_7893_MONOMER

5. D-arabino-hex-3-ulose-6-phosphate formaldehyde-lyase (D-ribulose-5-phosphate-forming), EC 4.1.2.-, 4.1.2.43
   D-ribulose 5-phosphate(2-) + formaldehyde <=> D-arabino-hex-3-ulose 6-phosphate(2-)  (intracellular)
   Genes: KNP414_07885 or MetaCyc_GJD1_7894_MONOMER

6. 3-Phosphoserine:2-oxoglutarate aminotransferase, EC 2.6.1.52
   2-oxoglutarate + O-phospho-L-serine <=> 3-phospho-hydroxypyruvate + L-glutamate  (intracellular)
   Genes: KNP414_06705 or MetaCyc_GJD1_6705_MONOMER

7. 3-Phospho-D-glycerate:NAD+ 2-oxidoreductase, EC 1.1.1.95
   H(+) + NADH(2-) + 3-phospho-hydroxypyruvate <=> 3-phospho-D-glycerate + NAD(+)  (intracellular)
   Genes: KNP414_02744 or MetaCyc_GJD1_2744_MONOMER

8. 2-Phospho-D-glycerate 2,3-phosphomutase, EC 5.4.2.1, 5.4.2.4
   3-phospho-D-glycerate <=> 2-phospho-D-glycerate  (intracellular)
   Genes: KNP414_00220 or KNP414_00353 or KNP414_02208 or KNP414_02803 or KNP414_03168 or MetaCyc_GJD1_353_MONOMER or MetaCyc_GJD1_2657_MONOMER or MetaCyc_GJD1_2803_MONOMER or MetaCyc_GJD1_3168_MONOMER or MetaCyc_GJD1_6143_MONOMER

9. 2-phospho-D-glycerate hydro-lyase (phosphoenolpyruvate-forming), EC 4.2.1.11
   H2O + phosphoenolpyruvate <=> 2-phospho-D-glycerate  (intracellular)
   Genes: KNP414_00221 or MetaCyc_GJD1_221_MONOMER

10. ATP:(R)-glycerate 2-phosphotransferase, EC 2.7.1.165, 2.7.1.31
   H(+) + 2-phospho-D-glycerate + ADP <=> D-glycerate + ATP  (intracellular)
   Genes: MetaCyc_GJD1_1818_MONOMER or MetaCyc_GJD1_4894_MONOMER

11. (S)-malate:NAD+ oxidoreductase, EC 1.1.1.299, 1.1.1.37, 1.1.1.38
   H(+) + NADH(2-) + oxaloacetate <=> NAD(+) + (S)-malate  (intracellular)
   Genes: KNP414_01283 or MetaCyc_GJD1_1283_MONOMER

12. (S)-Malate:CoA ligase (ADP-forming), EC 6.2.1.9
   CoA + ATP + (S)-malate <=> (S)-malyl-CoA + ADP + phosphate  (intracellular)
   Genes: MetaCyc_GJD1_5831_MONOMER

13. (3S)-3-carboxy-3-hydroxypropanoyl-CoA glyoxylate-lyase (acetyl-CoA-forming), EC 4.1.3.24
   acetyl-CoA(4-) + glyoxylate <=> (S)-malyl-CoA  (intracellular)

14. S-(hydroxymethyl)glutathione dehydrogenase, EC 1.-.-.-, 1.1.1.284
   H(+) + NADH(2-) + S-formylglutathionate(1-) <=> S-(hydroxymethyl)glutathione(1-) + NAD(+)  (intracellular)
   Genes: KNP414_00819 or KNP414_05608

15. S-(hydroxymethyl)glutathione synthase, EC 4.4.1.22
   formaldehyde + glutathione <=> S-(hydroxymethyl)glutathione(1-)  (intracellular)

16. methanol:NAD+ oxidoreductase, EC 1.1.1.244
   H(+) + NADH(2-) + formaldehyde <=> methanol + NAD(+)  (intracellular)
   Genes: KNP414_06513 or KNP414_07226 or KNP414_07888

17. Methanol:oxygen oxidereductase, EC 1.1.3.13
   hydrogen peroxide + formaldehyde <=> methanol + dioxygen  (intracellular)
   Genes: KNP414_06513 or KNP414_07226 or KNP414_07888

18. methanol:ferricytochrome-c oxidoreductase, EC 1.1.2.7
   2 H(+) + 2 ferrocytochrome c + formaldehyde <=> methanol + 2 ferricytochrome c  (intracellular)
   Genes: KNP414_06513 or KNP414_07226 or KNP414_07888

19. Formate:NAD+ oxidoreductase, EC 1.2.1.2
   formate + NAD(+) <=> NADH(2-) + CO(2)  (intracellular)
   Genes: MetaCyc_GJD1_121_MONOMER or MetaCyc_GJD1_122_MONOMER

20. pyruvate:ferredoxin 2-oxidoreductase (CoA-acetylating), EC 1.2.7.-, 1.2.7.1
   H(+) + CO(2) + reduced ferredoxin + acetyl-CoA(4-) <=> CoA + oxidized ferredoxin + pyruvate  (intracellular)
   Genes: KNP414_03246 or KNP414_03247 or KNP414_01404 or KNP414_02693 or KNP414_06346 or KNP414_06347 or KNP414_06348 or KNP414_06349 or MetaCyc_GJD1_3246_MONOMER or MetaCyc_GJD1_3247_MONOMER

21. carbon-monoxide,water:ferredoxin oxidoreductase, EC 1.2.7.4
   CO(2) + reduced ferredoxin <=> oxidized ferredoxin + H2O + carbon monoxide(1+)  (intracellular)
   Genes: KNP414_03223

22. carbon monoxide dehydrogenase/acetyl-CoA synthase (CODH/ACS), EC 1.2.7.4, 1.2.99.2, 2.1.1.245, 2.3.1.-, 2.3.1.169
   H(+) + acetyl-CoA(4-) + 5,6,7,8-tetrahydromethanopterin(3-) <=> CoA + 5-methyl-5,6,7,8-tetrahydromethanopterin + carbon monoxide(1+)  (intracellular)
   Genes: KNP414_03223

23. ATP:pyruvate,water phosphotransferase, EC 2.7.9.2
   H2O + pyruvate + ATP <=> 2 H(+) + AMP + phosphoenolpyruvate + phosphate  (intracellular)
   Genes: KNP414_04423 or KNP414_00474 or KNP414_01277

24. phosphate:oxaloacetate carboxy-lyase (adding phosphate;phosphoenolpyruvate-forming), EC 4.1.1.31
   H(+) + oxaloacetate + phosphate <=> CO(2) + H2O + phosphoenolpyruvate  (intracellular)
   Genes: KNP414_07472 or KNP414_02444

25. formate:NADP+ oxidoreductase, EC 1.2.1.2, 1.2.1.43
   formate + NADP(+) <=> CO(2) + NADPH  (intracellular)
   Genes: MetaCyc_GJD1_121_MONOMER or MetaCyc_GJD1_122_MONOMER

26. (2R)-O-phospho-3-sulfolactate sulfo-lyase, EC 4.4.1.19
   (2R)-2-O-phosphonato-3-sulfonatolactate(4-) <=> phosphoenolpyruvate + HSO(3)(-)  (intracellular)
   Genes: KNP414_02661 or MetaCyc_GJD1_2661_MONOMER

27. acetyl-CoA:phosphate acetyltransferase, EC 2.3.1.8
   CoA + acetyl phosphate(2-) <=> acetyl-CoA(4-) + phosphate  (intracellular)
   Genes: KNP414_05729 or MetaCyc_GJD1_5729_MONOMER

28. Acetate:CoA ligase (AMP-forming), EC 6.2.1.1
   diphosphate(3-) + AMP + acetyl-CoA(4-) <=> CoA + acetate + ATP  (intracellular)
   Genes: KNP414_03909

29. ATP:acetate phosphotransferase, EC 2.7.2.1, 2.7.2.15
   acetyl phosphate(2-) + ADP <=> acetate + ATP  (intracellular)
   Genes: KNP414_04013 or MetaCyc_GJD1_4013_MONOMER

30. (R)-2-phospho-3-sulfolactate phosphohydrolase, EC 3.1.3.71
   (2R)-2-O-phosphonato-3-sulfonatolactate(4-) + H2O <=> (R)-3-sulfolactate + phosphate  (intracellular)
   Genes: KNP414_02660 or MetaCyc_GJD1_2660_MONOMER

31. O-phospho-L-serine phosphohydrolase, EC 3.1.3.2, 3.1.3.26, 3.1.3.3, 3.1.3.8
   H2O + O-phospho-L-serine <=> L-serine + phosphate  (intracellular)

32. 5,10-Methylenetetrahydrofolate:glycine hydroxymethyltransferase, EC 2.1.2.1
   (6R)-5,10-methylenetetrahydrofolate + H2O + glycine <=> L-serine + (6S)-5,6,7,8-tetrahydrofolate  (intracellular)
   Genes: KNP414_00043 or KNP414_07401 or MetaCyc_GJD1_43_MONOMER

33. 5,10-methylenetetrahydromethanopterin:glycine hydroxymethyltransferase, EC 2.1.2.-, 2.1.2.1
   H2O + glycine + 5,10-methylenetetrahydromethanopterin(3-) <=> L-serine + 5,6,7,8-tetrahydromethanopterin(3-)  (intracellular)
   Genes: KNP414_00043

34. L-Serine:glyoxylate aminotransferase, EC 2.6.1.45
   L-serine + glyoxylate <=> glycine + 3-hydroxypyruvate  (intracellular)
   Genes: KNP414_00043 or MetaCyc_GJD1_3240_MONOMER

Genes: KNP414_06102, KNP414_07646, MetaCyc_GJD1_6102_MONOMER, KNP414_00221, MetaCyc_GJD1_221_MONOMER, KNP414_00220, KNP414_00353, KNP414_02208, KNP414_02803, KNP414_03168, MetaCyc_GJD1_353_MONOMER, MetaCyc_GJD1_2657_MONOMER, MetaCyc_GJD1_2803_MONOMER, MetaCyc_GJD1_3168_MONOMER, MetaCyc_GJD1_6143_MONOMER, KNP414_01595, KNP414_03520, MetaCyc_GJD1_3520_MONOMER, KNP414_03246, KNP414_03247, KNP414_01404, KNP414_02693, KNP414_06346, KNP414_06347, KNP414_06348, KNP414_06349, MetaCyc_GJD1_3246_MONOMER, MetaCyc_GJD1_3247_MONOMER, KNP414_03909, KNP414_01283, MetaCyc_GJD1_1283_MONOMER, KNP414_07885, MetaCyc_GJD1_7894_MONOMER, KNP414_07884, MetaCyc_GJD1_7893_MONOMER, KNP414_02744, MetaCyc_GJD1_2744_MONOMER, KNP414_06705, MetaCyc_GJD1_6705_MONOMER, KNP414_00043, KNP414_07401, MetaCyc_GJD1_43_MONOMER, KNP414_05729, MetaCyc_GJD1_5729_MONOMER, KNP414_04013, MetaCyc_GJD1_4013_MONOMER, KNP414_07472, KNP414_02444, KNP414_04423, KNP414_00474, KNP414_01277, KNP414_03223, KNP414_00819, KNP414_05608, KNP414_02661, MetaCyc_GJD1_2661_MONOMER, KNP414_02660, MetaCyc_GJD1_2660_MONOMER, KNP414_06513, KNP414_07226, KNP414_07888, MetaCyc_GJD1_3240_MONOMER, MetaCyc_GJD1_1818_MONOMER, MetaCyc_GJD1_4894_MONOMER, MetaCyc_GJD1_5831_MONOMER, MetaCyc_GJD1_121_MONOMER, MetaCyc_GJD1_122_MONOMER

Subsystem: Methane metabolism